One subsystem of 265669.9 (emmamglass/PATHGENN), a genome-scale metabolic model of Listeria monocytogenes serotype 4b str. F2365: 19 reactions and 29 genes.
The model file names no subsystems; reactions are grouped by the subsystem or pathway that their identifiers have in BiGG, VMH, KEGG or MetaCyc, so a group may be only a fragment of its pathway.
The model names genes by KEGG entries, such as lmf:LMOf2365_1555. These are probably homologs, not this organism's own genes.

- Pretyrosine + H+ => H2O + CO2 + L-Phenylalanine in the cytosol. L-Arogenate hydro-lyase (decarboxylating) (EC 4.2.1.51, 4.2.1.91), encoded by lmf:LMOf2365_1555 or haa:A5892_18630 or spt:SPA1000 or mmes:MMSR116_04655 or ror:RORB6_24320.
- Shikimate + NADP <=> 3-Dehydroshikimate + NADPH + H+ in the cytosol. Shikimate 5-Dehydrogenase (EC 1.1.1.25, 1.1.1.282), encoded by lmo:lmo0490 or puv:PUV_21100 or lmf:LMOf2365_1509 or lmf:LMOf2365_2269.
- 5-Dehydroquinate <=> H2O + 3-Dehydroshikimate in the cytosol. 3-DEHYDROQUINATE-DEHYDRATASE-RXN (EC 4.2.1.10), encoded by puv:PUV_21100 or lmf:LMOf2365_0521.
- H2O + Phosphoenolpyruvate + D-Erythrose4-phosphate => DAHP + Phosphate in the cytosol. Dahpsyn-Rxn.N (EC 2.5.1.54, 4.1.2.15), encoded by lmo:lmo1600.
- DAHP => Phosphate + 5-Dehydroquinate in the cytosol. 3-Dehydroquinate-Synthase-Rxn.D (EC 4.2.3.4), encoded by lmf:LMOf2365_1956.
- ATP + Shikimate <=> ADP + H+ + 3-phosphoshikimate in the cytosol. ATP:shikimate 3-phosphotransferase (EC 2.7.1.71), encoded by lmf:LMOf2365_1774.
- 3-phosphoshikimate + Phosphoenolpyruvate => 5-O--1-Carboxyvinyl-3-phosphoshikimate + Phosphate in the cytosol. 3-Phosphoshikimate 1-Carboxyvinyltransferase (EC 2.5.1.19), encoded by emg:BBD33_02220 or lmf:LMOf2365_1952.
- 5-O--1-Carboxyvinyl-3-phosphoshikimate => Phosphate + Chorismate in the cytosol. Chorismate Synthase (EC 4.2.3.5), encoded by lmf:LMOf2365_1957.
- Chorismate + L-Glutamine => Pyruvate + L-Glutamate + H+ + Anthranilate in the cytosol. ANS (EC 4.1.3.27), encoded by lmf:LMOf2365_1654 or lmf:LMOf2365_2736 or lmf:LMOf2365_1655 or sen:SACE_5354.
- Anthranilate + PRPP => N-5-phosphoribosyl-anthranilate + PPi + H+ in the cytosol. ANPRT (EC 2.4.2.18), encoded by lmf:LMOf2365_1653 or daa:AKL17_1428.
- N-5-phosphoribosyl-anthranilate <=> 1-(2-carboxyphenylamino)-1-deoxyribulose 5-phosphate in the cytosol. Pra Isomerase (EC 5.3.1.24), encoded by lmf:LMOf2365_1651.
- 1-(2-carboxyphenylamino)-1-deoxyribulose 5-phosphate + H+ => H2O + CO2 + Indoleglycerol phosphate in the cytosol. 1-(2-Carboxyphenylamino)-1-deoxy-D-ribulose-5-phosphate (EC 4.1.1.48), encoded by lmf:LMOf2365_1652.
- Indoleglycerol phosphate <=> Glyceraldehyde3-phosphate + indol in the cytosol. (1S,2R)-1-C-(Indol-3-Yl)Glycerol 3-Phosphate D-Glyceraldehyde-3-Phosphate-Lyase (EC 4.1.2.8, 4.2.1.20), encoded by lmf:LMOf2365_1650 or lmf:LMOf2365_1649.
- L-Serine + indol => L-Tryptophan + H2O in the cytosol. L-Serine hydro-lyase (adding indoleglycerol-phosphate) (EC 4.2.1.122, 4.2.1.20), encoded by lmf:LMOf2365_1650 or lmf:LMOf2365_1649.
- NH3 + Chorismate => H2O + Pyruvate + H+ + Anthranilate in the cytosol. Chorismate Pyruvate-Lyase (Amino-Accepting; Anthranilate-Forming) (EC 4.1.3.27), encoded by lmf:LMOf2365_1654 or lmf:LMOf2365_2736 or lmf:LMOf2365_1655 or sen:SACE_5354.
- Chorismate => Prephenate in the cytosol. Chorismate Mutase (EC 5.4.99.5), encoded by lmo:lmo1600 or lmf:LMOf2365_1955.
- Prephenate + H+ => H2O + CO2 + Phenylpyruvate in the cytosol. Prephenate Dehydratase (EC 4.2.1.51, 4.2.1.91), encoded by lmf:LMOf2365_1555 or haa:A5892_18630 or spt:SPA1000 or mmes:MMSR116_04655 or ror:RORB6_24320.
- NAD + Prephenate => NADH + CO2 + p-hydroxyphenylpyruvate in the cytosol. Prephenate Dehydrogenase (EC 1.3.1.12), encoded by lmf:LMOf2365_1953.
- Oxaloacetate + Pretyrosine <=> L-Aspartate + Prephenate in the cytosol. L-arogenate:2-oxoglutarate aminotransferase (EC 2.6.1.57, 2.6.1.78), encoded by mdv:C5Q96_00430.

Subsystem: Phenylalanine, tyrosine and tryptophan biosynthesis